Gut microbiome atlas model msp_0163: One carbon pool by folate
Organism: Firmicutes bacterium CAG:227 (metagenomic species pangenome msp_0163)
16 reactions.
The model file names no subsystems; reactions are grouped by the subsystem or pathway that their identifiers have in BiGG, VMH, KEGG or MetaCyc, so a group may be only a fragment of its pathway.

reaction | equation | compartment | EC | gene rule | PMID
rxn00684: 5,6,7,8-Tetrahydrofolate:NAD+ oxidoreductase | NADH + H+ + Dihydrofolate → NAD + Tetrahydrofolate | cytosol | 1.5.1.3 | - | -
rxn00690: Formate:tetrahydrofolate ligase (ADP-forming) | ATP + Formate + Tetrahydrofolate → ADP + Phosphate + 10-Formyltetrahydrofolate | cytosol | 3.5.4.9, 6.3.4.3 | - | -
rxn01211: 5,10-Methenyltetrahydrofolate 5-hydrolase(decyclizing) | H2O + 5-10-Methenyltetrahydrofolate ⇌ H+ + 10-Formyltetrahydrofolate | cytosol | 3.5.4.9, 6.3.4.3 | - | -
rxn06538: 10-Formyltetrahydrofolate:L-methionyl-tRNA N-formyltransferase | 10-Formyltetrahydrofolate + L-Methionyl-tRNA → H+ + Tetrahydrofolate + N-Formylmethionyl-tRNA | cytosol | 2.1.2.9 | - | -
rxn12649: dihydrofolate reductase | 2 NADP + Tetrahydrofolate → 2 NADPH + 2 H+ + Folate | cytosol | 1.5.1.3 | - | -
rxn14120: 5,6,7,8-Tetrahydrofolate:NAD+ oxidoreductase | 2 NAD + Tetrahydrofolate ⇌ 2 NADH + 2 H+ + Folate | cytosol | 1.5.1.3 | - | -
rxn00686: 5,6,7,8-Tetrahydrofolate:NADP+ oxidoreductase | NADPH + H+ + Dihydrofolate → NADP + Tetrahydrofolate | cytosol | 1.5.1.3 | - | -
rxn00907: 5,10-methylenetetrahydrofolate:NADP+ oxidoreductase | NADP + 5-10-Methylenetetrahydrofolate ⇌ NADPH + 5-10-Methenyltetrahydrofolate | cytosol | 1.5.1.5 | - | -
rxn03005 | H2O + 5-10-Methenyltetrahydrofolate + GAR → 2 H+ + Tetrahydrofolate + N-Formyl-GAR | cytosol | 2.1.2.2 | - | -
rxn00910: 5-methyltetrahydrofolate:NADP+ oxidoreductase | NADPH + H+ + 5-10-Methylenetetrahydrofolate → NADP + 5-Methyltetrahydrofolate | cytosol | 1.5.1.20, 1.7.99.5 | - | -
rxn01601: Dihydrofolate:NAD+ oxidoreductase | NAD + Dihydrofolate → NADH + H+ + Folate | cytosol | 1.5.1.3 | - | -
rxn01602: Dihydrofolate:NADP+ oxidoreductase | NADP + Dihydrofolate → NADPH + H+ + Folate | cytosol | 1.5.1.3 | - | -
rxn01653: 5-Formyltetrahydrofolate cyclo-ligase (ADP-forming) | ATP + 5-Formyltetrahydrofolate → ADP + Phosphate + 5-10-Methenyltetrahydrofolate | cytosol | 6.3.3.2 | - | -
rxn01654: 5-Formiminotetrahydrofolate ammonia-lyase (cyclizing) | 2 H+ + 5-Formiminotetrahydrofolate → NH3 + 5-10-Methenyltetrahydrofolate | cytosol | 4.3.1.4 | - | -
rxn02283: 5-Formyltetrahydrofolate:L-glutamate N-formiminotransferase | L-Glutamate + 5-Formyltetrahydrofolate → H+ + Tetrahydrofolate + N-Formyl-L-glutamate | cytosol | 2.1.2.5 | - | -
rxn04954: 5-methyltetrahydrofolate:NAD+ oxidoreductase | NADH + H+ + 5-10-Methylenetetrahydrofolate → NAD + 5-Methyltetrahydrofolate | cytosol | 1.5.1.20 | - | -